Novobiocin biosynthesis in Methylobacterium nodulans (strain ORS2060 / LMG 21967)
Subsystem of Path2Models BMID000000141570, a genome-scale metabolic model of Methylobacterium nodulans (strain ORS2060 / LMG 21967). It holds 2 reactions and 6 genes.
The model assigns no subsystems; reactions are grouped by the KEGG pathway of their KEGG reaction, so a group may be only a fragment of its pathway. Arrows are two-way because the pipeline did not curate directions.

1. L-tyrosine:2-oxoglutarate aminotransferase, EC 2.6.1.1, 2.6.1.5, 2.6.1.57, 2.6.1.9
   2-oxoglutarate + L-tyrosine zwitterion ⇌ 3-(4-hydroxyphenyl)pyruvate + L-glutamate  (intracellular)
   Genes: Mnod_0890 or Mnod_1959 or Mnod_8484 or Mnod_5817

2. Prephenate:NAD+ oxidoreductase(decarboxylating), EC 1.3.1.12, 1.3.1.43, 1.3.1.52
   prephenate + NAD(+) ⇌ NADH(2-) + CO(2) + 3-(4-hydroxyphenyl)pyruvate  (intracellular)
   Genes: Mnod_5818 or MetaCyc_GCZK_5878_MONOMER

Genes: Mnod_0890, Mnod_1959, Mnod_8484, Mnod_5817, Mnod_5818, MetaCyc_GCZK_5878_MONOMER